EMBL GEMs Bacteroides thetaiotaomicron VPI 5482: genome-scale metabolic model of Bacteroides thetaiotaomicron VPI 5482
Built automatically with CarveMe from the RefSeq genome (Machado et al. 2018, PMID 30192979).

The model has 1487 reactions, 1066 metabolites and 674 genes. Metabolites by compartment: cytosol 726, periplasm 181, extracellular space 159.
The model file names no subsystems; reactions are grouped by the subsystem or pathway that their identifiers have in BiGG, VMH, KEGG or MetaCyc, so a group may be only a fragment of its pathway.

Subsystems (reactions, genes):
- Exchange and demand reactions: 155, 0
- Cell Envelope Biosynthesis: 122, 43
- Transport, Inner Membrane: 117, 38
- Glycerophospholipid metabolism: 112, 15
- Alternate Carbon Metabolism: 90, 97
- Nucleotide Salvage Pathway: 88, 41
- Cofactor and Prosthetic Group Biosynthesis: 85, 73
- Transport: 69, 50
- Transport, Outer Membrane Porin: 65, 5
- Transport, extracellular: 41, 24
- Purine and Pyrimidine Biosynthesis: 24, 26
- Tyrosine, Tryptophan, and Phenylalanine Metabolism: 23, 26
- Inorganic Ion Transport and Metabolism: 23, 18
- Murein Recycling: 22, 15
- Arginine and proline metabolism: 20, 16
- Glycolysis / Gluconeogenesis: 18, 29
- Transport, Outer Membrane: 17, 8
- Lipopolysaccharide Biosynthesis / Recycling: 17, 15
- Methionine Metabolism: 16, 11
- Folate Metabolism: 16, 15
- Membrane Lipid Metabolism: 15, 9
- Valine, leucine, and isoleucine metabolism: 14, 11
- Histidine metabolism: 14, 13
- Pentose phosphate pathway: 14, 14
- Reactions with no subsystem: 13, 9
- Threonine and Lysine Metabolism: 13, 12
- Oxidative Phosphorylation: 11, 13
- Murein Biosynthesis: 11, 6
- Energy Metabolism: 10, 9
- Citric Acid Cycle: 9, 10
- Cysteine Metabolism: 9, 19
- Glycine and Serine Metabolism: 9, 10
- Alanine and Aspartate Metabolism: 8, 13
- 4 hydroxyphenylacetate catabolism: 7, 3
- Amino Acid Metabolism: 7, 6
- Glutamate metabolism: 7, 10
- Pyruvate metabolism: 6, 8
- Nitrogen metabolism: 6, 7
- Lysine metabolism: 6, 3
- Methylglyoxal Metabolism: 5, 6
- Fatty Acid Metabolism: 5, 0
- Amino acids and related molecules: 5, 3
- NAD Metabolism: 5, 6
- Nucleotides and nucleic acids: 4, 2
- Nucleotide Metabolism: 4, 4
- TCA cycle: 4, 6
- Butanoate metabolism: 4, 4
- Central Metabolism: 4, 5
- Galactose metabolism: 4, 2
- Xylan Metabolism: 4, 3
- Vitamins and Cofactor Biosynthesis: 4, 2
- Anaplerotic Reactions: 4, 5
- Lipids: 3, 3
- Fatty Acid Degradation: 3, 2
- Starch metabolism: 3, 2
- Pyrimidine metabolism: 3, 3
- Fatty acid activation: 3, 2
- Membrane bioenergetics: 3, 2
- Glycine, serine, alanine, and threonine metabolism: 3, 3
- Fatty acid synthesis: 3, 2
- Mannan Metabolism: 3, 1
- Propanoate metabolism: 2, 3
- Nucleotides: 2, 3
- Coenzymes and prosthetic groups: 2, 1
- Tryptophan metabolism: 2, 1
- Purine metabolism: 2, 1
- Carbohydrates and related molecules: 2, 3
- Alanine, aspartate and glutamate metabolism: 2, 1
- Starch and sucrose metabolism: 2, 4
- Folate biosynthesis: 2, 2
- Riboflavin metabolism: 2, 2
- Polyprenyl Metabolism: 2, 1
- Glucan Metabolism: 2, 3
- Laminarine Metabolism: 2, 3
- Fructose and mannose metabolism: 2, 3
- Biomass and maintenance functions: 2, 3
- Gluconeogenesis: 2, 1
- Respiration: 2, 2
- Ubiquinone and other terpenoid-quinone biosynthesis: 1, 1
- Pentose and glucuronate interconversions: 1, 1
- IMP Biosynthesis: 1, 1
- Glycerolipid metabolism: 1, 1
- Phenylalanine, tyrosine and tryptophan biosynthesis: 1, 2
- ARG transport: 1, 0
- Cellulose Metabolism: 1, 0
- Alternate Carbon and Nitrogen source, Amines and Polyamines Metabolism: 1, 1
- Lysine biosynthesis: 1, 1
- Pyrimidine catabolism: 1, 1
- Phosphate and sulfur: 1, 0
- Respiratory chain: 1, 2
- Glycine, serine and threonine metabolism: 1, 1
- One carbon pool by folate: 1, 2
- Putative Transporters: 1, 1
- Glyoxylate Metabolism: 1, 1
- Glycogen Metabolism: 1, 1
- Calvin cycle/Pentose phosphate pathway: 1, 1
- Glutathione metabolism: 1, 1
- Nitrite metabolism: 1, 1
- Tyrosine metabolism: 1, 1
- Fatty acid elongation: 1, 2
- Terpenoid backbone biosynthesis: 1, 1
- Inositol phosphate metabolism: 1, 1
- Nicotinate and nicotinamide metabolism: 1, 1
- Other: 1, 0
- Nitrate Reduction Pathway: 1, 0
- Valine, leucine and isoleucine degradation: 1, 0
- Aromatic Acid Breakdown: 1, 1
- Sulfur metabolism: 1, 0
- Vitamin B6 metabolism: 1, 1
- Pyridoxine Metabolism: 1, 1
- Raffinose Metabolism: 1, 1
- Cofactor Metabolism: 1, 0
- Glycogen and sucrose metabolism: 1, 0
- Glyoxylate and dicarboxylate metabolism: 1, 0
- Oxidoreduction of electron transfer metabolites: 1, 0
- FUM transport: 1, 1
- Lipopolysaccharide biosynthesis: 1, 1
- Cofactor and Prosthetic Group Metabolism: 1, 6
- Aminosugar metabolism: 1, 1

Biomass reaction Biomass reaction: 0.000215957 10-Formyltetrahydrofolate + 0.497466 L-Alanine + 0.000215957 S-Adenosyl-L-methionine + 0.286451 L-Arginine + 0.233442 L-Asparagine + 0.233442 L-Aspartate + 52.4155 ATP + 0.00504062 Calcium + 0.00504062 Chloride + 0.000557809 Coenzyme A + 9.68419e-05 Co2+ + 0.129292 CTP + 0.000686609 Cu2+ + 0.0886878 L-Cysteine + 0.0253397 DATP + 0.0261638 DCTP + 0.0261638 DGTP + 0.0253397 DTTP + 0.000215957 Flavin adenine dinucleotide oxidized + 0.00650293 Fe2+ + 0.00756142 Fe3+ + 0.254849 L-Glutamine + 0.254849 L-Glutamate + 0.59329 Glycine + 0.208303 GTP + 47.0666 H2O + 0.0917461 L-Histidine + 0.281354 L-Isoleucine + 0.189029 Potassium + 0.436303 L-Leucine + 0.332324 L-Lysine + 0.148832 L-Methionine + 0.00840103 Magnesium + 0.000215957 5,10-Methylenetetrahydrofolate + 0.000669178 Mn2+ + 9.68419e-05 Menaquinol 8 + 0.00177318 Nicotinamide adenine dinucleotide + 0.000432883 Nicotinamide adenine dinucleotide phosphate + 0.179414 L-Phenylalanine + 0.214074 L-Proline + 0.000215957 Pyridoxal 5'-phosphate + 0.000215957 Riboflavin + 0.208977 L-Serine + 0.004201 Sulfate + 0.000215957 5,6,7,8-Tetrahydrofolate + 0.000215957 Thiamine diphosphate + 0.245675 L-Threonine + 0.0550478 L-Tryptophan + 0.133541 L-Tyrosine + 0.0968419 Undecaprenyl-diphospho-N-acetylmuramoyl-(N-acetylglucosamine)-L-ala-D-glu-meso-2,6-diaminopimeloyl-D-ala-D-ala + 0.139553 UTP + 0.409798 L-Valine + 0.000330231 Zinc => 52.2462 ADP + 52.2462 H+ + 52.242 Phosphate + 0.749462 Diphosphate